# Nucleotide metabolism - Caminibacter mediatlanticus
KEGG pathway cmed01232
Organism: Caminibacter mediatlanticus (Prokaryotes > Bacteria > Campylobacterota > Caminibacter)
The steps and any description are KEGG's general ones. This genome's genes are matched to them by orthology.
Class: Pathway map

[Deoxyribonucleotide biosynthesis, ADP/GDP/CDP/UDP => dATP/dGTP/dCTP/dUTP (module M00053, complete in this genome)]
(1) ADP => dADP. dADP + Thioredoxin disulfide + H2O <=> Thioredoxin + ADP (R02017, EC 1.17.4.1). Catalysed by ribonucleoside-diphosphate reductase alpha chain: FE773_02480; ribonucleoside-diphosphate reductase beta chain: FE773_02490.
(2) dADP <=> dATP. ATP + dADP <=> ADP + dATP (R01137, EC 2.7.4.6). Catalysed by nucleoside-diphosphate kinase: FE773_08140.
(3) New starting compound: GDP => dGDP. dGDP + Thioredoxin disulfide + H2O <=> GDP + Thioredoxin (R02019, EC 1.17.4.1). Catalysed by ribonucleoside-diphosphate reductase alpha chain: FE773_02480; ribonucleoside-diphosphate reductase beta chain: FE773_02490.
(4) dGDP <=> dGTP. ATP + dGDP <=> ADP + dGTP (R01857, EC 2.7.4.6). Catalysed by nucleoside-diphosphate kinase: FE773_08140.
(5) New starting compound: CDP => dCDP. dCDP + Thioredoxin disulfide + H2O <=> Thioredoxin + CDP (R02024, EC 1.17.4.1). Catalysed by ribonucleoside-diphosphate reductase alpha chain: FE773_02480; ribonucleoside-diphosphate reductase beta chain: FE773_02490.
(6) dCDP <=> dCTP. ATP + dCDP <=> ADP + dCTP (R02326, EC 2.7.4.6). Catalysed by nucleoside-diphosphate kinase: FE773_08140.
(7) New starting compound: UDP <=> dUDP. dUDP + Thioredoxin disulfide + H2O <=> Thioredoxin + UDP (R02018, EC 1.17.4.1). Catalysed by ribonucleoside-diphosphate reductase alpha chain: FE773_02480; ribonucleoside-diphosphate reductase beta chain: FE773_02490.
(8) dUDP <=> dUTP. ATP + dUDP <=> ADP + dUTP (R02331, EC 2.7.4.6). Catalysed by nucleoside-diphosphate kinase: FE773_08140.

[Guanine ribonucleotide biosynthesis, IMP => GDP,GTP (module M00050, complete in this genome)]
(1) IMP => Xanthosine 5'-phosphate. IMP + NAD+ + H2O <=> Xanthosine 5'-phosphate + NADH + H+ (R01130, EC 1.1.1.205). Catalysed by IMP dehydrogenase: guaB (FE773_04870).
(2) Xanthosine 5'-phosphate => GMP. ATP + Xanthosine 5'-phosphate + Ammonia <=> AMP + Diphosphate + GMP (R01230, EC 6.3.5.2). Catalysed by GMP synthase (glutamine-hydrolysing): guaA (FE773_05685). Alternatively: ATP + Xanthosine 5'-phosphate + L-Glutamine + H2O <=> AMP + Diphosphate + GMP + L-Glutamate (R01231, EC 6.3.5.2). Catalysed by GMP synthase (glutamine-hydrolysing): guaA.
(3) GMP <=> GDP. ATP + GMP <=> ADP + GDP (R00332, EC 2.7.4.8). Catalysed by guanylate kinase: FE773_03200.
(4) GDP <=> GTP. ATP + GDP <=> ADP + GTP (R00330, EC 2.7.4.6). Catalysed by nucleoside-diphosphate kinase: FE773_08140.

[Pyrimidine ribonucleotide biosynthesis, UMP => UDP/UTP,CDP/CTP (module M00052, complete in this genome)]
(1) UMP <=> UDP. ATP + UMP <=> ADP + UDP (R00158, EC 2.7.4.22). Catalysed by uridylate kinase: FE773_07940.
(2) UDP <=> UTP. ATP + UDP <=> ADP + UTP (R00156, EC 2.7.4.6). Catalysed by nucleoside-diphosphate kinase: FE773_08140.
(3) UTP => CTP. ATP + UTP + Ammonia <=> ADP + Orthophosphate + CTP (R00571, EC 6.3.4.2). Catalysed by CTP synthase: pyrG (FE773_08835). Alternatively: ATP + UTP + L-Glutamine + H2O <=> ADP + Orthophosphate + CTP + L-Glutamate (R00573, EC 6.3.4.2). Catalysed by CTP synthase: pyrG.
(4) CTP <=> CDP. ATP + CDP <=> ADP + CTP (R00570, EC 2.7.4.6). Catalysed by nucleoside-diphosphate kinase: FE773_08140.

[Adenine ribonucleotide biosynthesis, IMP => ADP,ATP (module M00049, complete in this genome)]
(1) IMP => N6-(1,2-Dicarboxyethyl)-AMP. GTP + IMP + L-Aspartate <=> GDP + Orthophosphate + N6-(1,2-Dicarboxyethyl)-AMP (R01135, EC 6.3.4.4). Catalysed by adenylosuccinate synthase: FE773_01645.
(2) N6-(1,2-Dicarboxyethyl)-AMP => AMP. N6-(1,2-Dicarboxyethyl)-AMP <=> Fumarate + AMP (R01083, EC 4.3.2.2). Catalysed by adenylosuccinate lyase: FE773_00775.
(3) AMP <=> ADP. ATP + AMP <=> 2 ADP (R00127, EC 2.7.4.3). Catalysed by adenylate kinase: FE773_05455.
(4) ADP <=> ATP. ATP + NDP <=> ADP + Nucleoside triphosphate (R00331, EC 2.7.4.6). Catalysed by nucleoside-diphosphate kinase: FE773_08140.

[Pyrimidine deoxyribonucleotide biosynthesis, UDP => dTTP (module M00938, partly present)]
(1) UDP <=> dUDP. Reaction R02018 (FE773_02480, FE773_02490), as in step 7 of module M00053.
(2) dUDP <=> dUTP. Reaction R02331 (FE773_08140), as in step 8 of module M00053.
(3) dUTP => dUMP. dUTP + H2O <=> dUMP + Diphosphate (R02100, EC 3.6.1.23). Catalysed by dUTP diphosphatase: FE773_04415.
(4) dUMP => dTMP. Reaction R02101 or R06613. No gene is listed for this step.
(5) dTMP => dTDP. ATP + dTMP <=> ADP + dTDP (R02094, EC 2.7.4.9). Catalysed by dTMP kinase: FE773_06790.
(6) dTDP <=> dTTP. ATP + dTDP <=> ADP + dTTP (R02093, EC 2.7.4.6). Catalysed by nucleoside-diphosphate kinase: FE773_08140.

[Further reactions]
  IMP => Inosine. IMP + H2O <=> Inosine + Orthophosphate (R01126, EC 3.1.3.5). Catalysed by 5'/3'-nucleotidase: surE (FE773_06535); 5'-nucleotidase / UDP-sugar diphosphatase: FE773_00540.
  AMP => Adenosine. AMP + H2O <=> Adenosine + Orthophosphate (R00183, EC 3.1.3.5). Catalysed by 5'/3'-nucleotidase: surE; 5'-nucleotidase / UDP-sugar diphosphatase: FE773_00540.
  GMP => Guanosine. GMP + H2O <=> Guanosine + Orthophosphate (R01227, EC 3.1.3.5). Catalysed by 5'/3'-nucleotidase: surE; 5'-nucleotidase / UDP-sugar diphosphatase: FE773_00540.
  Adenine <=> AMP. AMP + Diphosphate <=> Adenine + 5-Phospho-alpha-D-ribose 1-diphosphate (R00190, EC 2.4.2.7). Catalysed by adenine phosphoribosyltransferase: FE773_06240.
  dGMP => Deoxyguanosine. dGMP + H2O <=> Deoxyguanosine + Orthophosphate (R01968, EC 3.1.3.5). Catalysed by 5'/3'-nucleotidase: surE; 5'-nucleotidase / UDP-sugar diphosphatase: FE773_00540.
  Guanine => GMP. GMP + Diphosphate <=> Guanine + 5-Phospho-alpha-D-ribose 1-diphosphate (R01229, EC 2.4.2.22). Catalysed by xanthine phosphoribosyltransferase: FE773_03060.
  dGMP <=> dGDP. ATP + dGMP <=> ADP + dGDP (R02090, EC 2.7.4.8). Catalysed by guanylate kinase: FE773_03200.
  UMP => Uridine. UMP + H2O <=> Uridine + Orthophosphate (R00963, EC 3.1.3.5). Catalysed by 5'/3'-nucleotidase: surE; 5'-nucleotidase / UDP-sugar diphosphatase: FE773_00540.
  CMP => Cytidine. CMP + H2O <=> Cytidine + Orthophosphate (R00511, EC 3.1.3.5). Catalysed by 5'/3'-nucleotidase: surE; 5'-nucleotidase / UDP-sugar diphosphatase: FE773_00540.
  dUMP => dUDP. ATP + dUMP <=> ADP + dUDP (R02098, EC 2.7.4.9). Catalysed by dTMP kinase: FE773_06790.
  dUMP => Deoxyuridine. dUMP + H2O <=> Deoxyuridine + Orthophosphate (R02102, EC 3.1.3.5). Catalysed by 5'/3'-nucleotidase: surE; 5'-nucleotidase / UDP-sugar diphosphatase: FE773_00540.
  dCMP => Deoxycytidine. dCMP + H2O <=> Deoxycytidine + Orthophosphate (R01664, EC 3.1.3.5). Catalysed by 5'/3'-nucleotidase: surE; 5'-nucleotidase / UDP-sugar diphosphatase: FE773_00540.
  dCTP => dUTP. dCTP + H2O <=> dUTP + Ammonia (R02325, EC 3.5.4.13). Catalysed by dCTP deaminase: FE773_01000.
  dTMP => Thymidine. dTMP + H2O <=> Thymidine + Orthophosphate (R01569, EC 3.1.3.5). Catalysed by 5'/3'-nucleotidase: surE; 5'-nucleotidase / UDP-sugar diphosphatase: FE773_00540.
  dTTP => dTMP. dTTP + H2O <=> dTMP + Diphosphate (R11323, EC 3.6.1.-). Catalysed by nucleoside triphosphate pyrophosphatase: FE773_00400.
  Xanthine => Xanthosine 5'-phosphate. Xanthosine 5'-phosphate + Diphosphate <=> Xanthine + 5-Phospho-alpha-D-ribose 1-diphosphate (R02142, EC 2.4.2.22). Catalysed by xanthine phosphoribosyltransferase: FE773_03060.
  Xanthosine 5'-phosphate => Xanthosine. Xanthosine 5'-phosphate + H2O <=> Xanthosine + Orthophosphate (R02719, EC 3.1.3.5). Catalysed by 5'/3'-nucleotidase: surE; 5'-nucleotidase / UDP-sugar diphosphatase: FE773_00540.
  ATP => dATP. ATP + Formate <=> dATP + CO2 + H2O (R11634, EC 1.1.98.6). Catalysed by ribonucleoside-triphosphate reductase (formate): FE773_01270.
  GTP => dGTP. GTP + Formate <=> dGTP + CO2 + H2O (R11633, EC 1.1.98.6). Catalysed by ribonucleoside-triphosphate reductase (formate): FE773_01270.
  UTP => UMP. UTP + H2O <=> UMP + Diphosphate (R00662, EC 3.6.1.-). Catalysed by nucleoside triphosphate pyrophosphatase: FE773_00400.
  UTP => dUTP. UTP + Formate <=> dUTP + CO2 + H2O (R11635, EC 1.1.98.6). Catalysed by ribonucleoside-triphosphate reductase (formate): FE773_01270.
  CTP => CMP. CTP + H2O <=> CMP + Diphosphate (R00515, EC 3.6.1.-). Catalysed by nucleoside triphosphate pyrophosphatase: FE773_00400.
  CTP => dCTP. CTP + Formate <=> dCTP + CO2 + H2O (R11636, EC 1.1.98.6). Catalysed by ribonucleoside-triphosphate reductase (formate): FE773_01270.
  XTP => Xanthosine 5'-phosphate. XTP + H2O <=> Xanthosine 5'-phosphate + Diphosphate (R02720, EC 3.6.1.66). Catalysed by XTP/dITP diphosphohydrolase: rdgB (FE773_02830).
  dIDP <=> dITP. ATP + dIDP <=> ADP + dITP (R03530, EC 2.7.4.6). Catalysed by nucleoside-diphosphate kinase: FE773_08140.
  dITP => 2'-Deoxyinosine 5'-phosphate. dITP + H2O <=> 2'-Deoxyinosine 5'-phosphate + Diphosphate (R03531, EC 3.6.1.66). Catalysed by XTP/dITP diphosphohydrolase: rdgB.
  2'-Deoxyinosine 5'-phosphate => Deoxyinosine. 2'-Deoxyinosine 5'-phosphate + H2O <=> Deoxyinosine + Orthophosphate (R12958, EC 3.1.3.5). Catalysed by 5'/3'-nucleotidase: surE; 5'-nucleotidase / UDP-sugar diphosphatase: FE773_00540.
  IDP <=> ITP. ATP + IDP <=> ADP + ITP (R00722, EC 2.7.4.6). Catalysed by nucleoside-diphosphate kinase: FE773_08140.
  dAMP <=> dADP. ATP + dAMP <=> ADP + dADP (R01547, EC 2.7.4.3). Catalysed by adenylate kinase: FE773_05455.
  dAMP => Deoxyadenosine. dAMP + H2O <=> Deoxyadenosine + Orthophosphate (R02088, EC 3.1.3.5). Catalysed by 5'/3'-nucleotidase: surE; 5'-nucleotidase / UDP-sugar diphosphatase: FE773_00540.

[Modules complete in this genome]
  Adenine ribonucleotide biosynthesis, IMP => ADP,ATP (M00049)
  Guanine ribonucleotide biosynthesis, IMP => GDP,GTP (M00050)
  Pyrimidine ribonucleotide biosynthesis, UMP => UDP/UTP,CDP/CTP (M00052)
  Deoxyribonucleotide biosynthesis, ADP/GDP/CDP/UDP => dATP/dGTP/dCTP/dUTP (M00053)
